Pathway: Microbial metabolism in diverse environments - Nonomuraea gerenzanensis (part 2 of 2)
KEGG pathway ngn01120
Organism: Nonomuraea gerenzanensis (Prokaryotes > Bacteria > Actinomycetota > Nonomuraea)
Projected from a reference pathway through KEGG orthologs, so not all of it need apply to this organism.
Only part of this genome's gene assignments is listed here.

Further reactions
  Dehydro coenzyme F420-0 <=> Coenzyme F420-0. Coenzyme F420-0 + FMN <=> Dehydro coenzyme F420-0 + Reduced FMN (R12720, EC 1.3.8.17). Catalysed by dehydro coenzyme F420 reductase / coenzyme F420-0:L-glutamate ligase / coenzyme F420-1:gamma-L-glutamate ligase: LCN96_06640.
  Pyruvate <=> Acetyl-CoA. Pyruvate + CoA + NAD+ <=> Acetyl-CoA + CO2 + NADH + H+ (R00209, EC 1.2.1.104). Catalysed by pyruvate dehydrogenase E1 component: aceE (LCN96_42275); dihydrolipoyl dehydrogenase: lpdA (LCN96_15665), lpdA (LCN96_17420), lpdA (LCN96_52985); pyruvate dehydrogenase E2 component (dihydrolipoyllysine-residue acetyltransferase): sucB (LCN96_17415).
  Pyruvate <=> Acetyl-CoA. Acetyl-CoA + Formate <=> CoA + Pyruvate (R00212, EC 2.3.1.54). Catalysed by formate C-acetyltransferase: pflB (LCN96_45585).
  Oxaloacetate <=> Phosphoenolpyruvate. GTP + Oxaloacetate <=> GDP + Phosphoenolpyruvate + CO2 (R00431, EC 4.1.1.32). Catalysed by phosphoenolpyruvate carboxykinase (GTP): LCN96_50145.
  Oxaloacetate <=> Phosphoenolpyruvate. ITP + Oxaloacetate <=> IDP + Phosphoenolpyruvate + CO2 (R00726, EC 4.1.1.32). Catalysed by phosphoenolpyruvate carboxykinase (GTP): LCN96_50145.
  L-Glutamate <=> L-Glutamine. 2 L-Glutamate + NADP+ <=> L-Glutamine + 2-Oxoglutarate + NADPH + H+ (R00114, EC 1.4.1.13). Catalysed by glutamate synthase (NADPH) large chain: gltB.
  L-Glutamate <=> 2-Oxoglutarate. L-Glutamate + NAD+ + H2O <=> 2-Oxoglutarate + Ammonia + NADH + H+ (R00243, EC 1.4.1.2, 1.4.1.3). Catalysed by glutamate dehydrogenase (NAD(P)+): LCN96_12355, LCN96_14995; glutamate dehydrogenase: LCN96_07005.
  2-Oxoglutarate <=> Succinyl-CoA. 2-Oxoglutarate + CoA + NAD+ <=> Succinyl-CoA + CO2 + NADH + H+ (R08549, EC 1.2.1.105). Catalysed by dihydrolipoyl dehydrogenase: lpdA; 2-oxoglutarate dehydrogenase E2 component (dihydrolipoamide succinyltransferase): LCN96_02925; multifunctional 2-oxoglutarate metabolism enzyme: LCN96_48675.
  4-Aminobutanoate <=> Succinate semialdehyde. 4-Aminobutanoate + 2-Oxoglutarate <=> Succinate semialdehyde + L-Glutamate (R01648, EC 2.6.1.19). Catalysed by 4-aminobutyrate aminotransferase / (S)-3-amino-2-methylpropionate transaminase / 5-aminovalerate transaminase: gabT.
  L-Glutamate <=> L-Glutamyl-tRNA(Glu). tRNA(Glu) + L-Glutamate + ATP <=> L-Glutamyl-tRNA(Glu) + Diphosphate + AMP (R05578, EC 6.1.1.17). Catalysed by glutamyl-tRNA synthetase: gltX (LCN96_47730).
  5-Aminolevulinate <=> Porphobilinogen. 2 5-Aminolevulinate <=> Porphobilinogen + 2 H2O (R00036, EC 4.2.1.24). Catalysed by porphobilinogen synthase: hemB (LCN96_02240).
  Porphobilinogen <=> Hydroxymethylbilane. 4 Porphobilinogen + H2O <=> Hydroxymethylbilane + 4 Ammonia (R00084, EC 2.5.1.61). Catalysed by hydroxymethylbilane synthase: hemC (LCN96_02230), hemC (LCN96_33440).
  Uroporphyrinogen III <=> Precorrin 2. 2 S-Adenosyl-L-methionine + Uroporphyrinogen III <=> 2 S-Adenosyl-L-homocysteine + Precorrin 2 (R03194, EC 2.1.1.107). Catalysed by uroporphyrin-III C-methyltransferase / precorrin-2 dehydrogenase / sirohydrochlorin ferrochelatase: cobA (LCN96_44085).
  Precorrin 2 <=> Sirohydrochlorin. Precorrin 2 + NAD+ <=> Sirohydrochlorin + NADH + H+ (R03947, EC 1.3.1.76). Catalysed by uroporphyrin-III C-methyltransferase / precorrin-2 dehydrogenase / sirohydrochlorin ferrochelatase: cobA.
  Isocitrate <=> Glyoxylate. Isocitrate <=> Succinate + Glyoxylate (R00479, EC 4.1.3.1). Catalysed by isocitrate/methylisocitrate lyase: aceA.
  3-Phospho-D-glycerate <=> 3-Phosphonooxypyruvate. 3-Phospho-D-glycerate + NAD+ <=> 3-Phosphonooxypyruvate + NADH + H+ (R01513, EC 1.1.1.95). Catalysed by D-3-phosphoglycerate dehydrogenase / 2-oxoglutarate reductase: LCN96_47350, serA (LCN96_47840), LCN96_51510, LCN96_55635.
  D-Fructose 6-phosphate <=> D-Fructose 1,6-bisphosphate. Diphosphate + D-Fructose 6-phosphate <=> Orthophosphate + D-Fructose 1,6-bisphosphate (R00764, EC 2.7.1.90). Catalysed by ATP-dependent phosphofructokinase / diphosphate-dependent phosphofructokinase: LCN96_17845.
  Hydrogen sulfide + O-Acetyl-L-serine <=> Acetate + L-Cysteine. O-Acetyl-L-serine + Hydrogen sulfide <=> L-Cysteine + Acetate (R00897, EC 2.5.1.47). Catalysed by cysteine synthase: LCN96_47500.
  L-Serine <=> 5,10-Methylenetetrahydromethanopterin. L-Serine + 5,6,7,8-Tetrahydromethanopterin <=> 5,10-Methylenetetrahydromethanopterin + Glycine + H2O (R09099, EC 2.1.2.1). Catalysed by glycine hydroxymethyltransferase: LCN96_08935, LCN96_17230, LCN96_40935.
  2-Phospho-D-glycerate <=> 3-Phospho-D-glycerate (R01518, EC 5.4.2.11). Catalysed by 2,3-bisphosphoglycerate-dependent phosphoglycerate mutase: LCN96_04035.
  Homogentisate <=> 4-Maleylacetoacetate. Homogentisate + Oxygen <=> 4-Maleylacetoacetate (R02519, EC 1.13.11.5). Catalysed by homogentisate 1,2-dioxygenase: LCN96_52315.
  Maleylpyruvate <=> 3-Fumarylpyruvate (R03868, EC 5.2.1.4). Catalysed by maleylpyruvate isomerase: LCN96_38580.
  3,4-Dihydroxybenzoate <=> 3-Carboxy-cis,cis-muconate. 3,4-Dihydroxybenzoate + Oxygen <=> 3-Carboxy-cis,cis-muconate (R01631, EC 1.13.11.3). Catalysed by protocatechuate 3,4-dioxygenase, alpha subunit: pcaG (LCN96_14525); protocatechuate 3,4-dioxygenase, beta subunit: pcaH (LCN96_14520).
  3,4-Dihydroxybenzoate <=> 4-Carboxy-2-hydroxymuconate semialdehyde. 3,4-Dihydroxybenzoate + Oxygen <=> 4-Carboxy-2-hydroxymuconate semialdehyde (R01632, EC 1.13.11.8). Catalysed by protocatechuate 4,5-dioxygenase, beta chain: LCN96_32200.
  Formate <=> CO2. Formate + NAD+ <=> H+ + CO2 + NADH (R00519, EC 1.17.1.9). Catalysed by formate dehydrogenase major subunit: fdnG (LCN96_13935), fdhF (LCN96_33105), LCN96_36530; formate dehydrogenase iron-sulfur subunit: LCN96_13945, LCN96_36535; formate dehydrogenase subunit gamma: LCN96_31520; formate dehydrogenase beta subunit: LCN96_33100.
  Benzoyl-CoA <=> 2,3-Epoxy-2,3-dihydrobenzoyl-CoA. Benzoyl-CoA + NADPH + H+ + Oxygen <=> 2,3-Epoxy-2,3-dihydrobenzoyl-CoA + NADP+ + H2O (R09555, EC 1.14.13.208). Catalysed by benzoyl-CoA 2,3-epoxidase subunit B: boxB (LCN96_23775).
  Formaldehyde <=> Formate. Formaldehyde + NAD+ + H2O <=> Formate + NADH + H+ (R00604, EC 1.2.1.46). Catalysed by glutathione-independent formaldehyde dehydrogenase: fdhA (LCN96_31405).
  S-(Hydroxymethyl)glutathione <=> S-Formylglutathione. S-(Hydroxymethyl)glutathione + NAD+ <=> S-Formylglutathione + NADH + H+ (R06983, EC 1.1.1.284). Catalysed by S-(hydroxymethyl)glutathione dehydrogenase / alcohol dehydrogenase: LCN96_10660, LCN96_27030, LCN96_48605.
  3-Hydroxybenzaldehyde <=> 3-Hydroxybenzoate. 3-Hydroxybenzaldehyde + NAD+ + H2O <=> 3-Hydroxybenzoate + NADH + H+ (R07667, EC 1.2.1.28). Catalysed by benzaldehyde dehydrogenase (NAD): LCN96_33990.
  4-Hydroxybenzaldehyde <=> 4-Hydroxybenzoate. 4-Hydroxybenzaldehyde + NAD+ + H2O <=> 4-Hydroxybenzoate + NADH + H+ (R01293, EC 1.2.1.28). Catalysed by benzaldehyde dehydrogenase (NAD): LCN96_33990.
  L-Aspartate 4-semialdehyde <=> (2S,4S)-4-Hydroxy-2,3,4,5-tetrahydrodipicolinate. L-Aspartate 4-semialdehyde + Pyruvate <=> (2S,4S)-4-Hydroxy-2,3,4,5-tetrahydrodipicolinate + H2O (R10147, EC 4.3.3.7). Catalysed by 4-hydroxy-tetrahydrodipicolinate synthase: dapA (LCN96_11430), LCN96_53535.
  3-Oxopimeloyl-CoA <=> Glutaryl-CoA. 3-Oxopimeloyl-CoA + CoA <=> Glutaryl-CoA + Acetyl-CoA (R05586, EC 2.3.1.16). Catalysed by acetyl-CoA acyltransferase: LCN96_41245.
  Xanthine <=> Urate. Xanthine + NAD+ + H2O <=> Urate + NADH + H+ (R02103, EC 1.17.1.4). Catalysed by xanthine dehydrogenase YagR molybdenum-binding subunit: LCN96_52020; xanthine dehydrogenase YagS FAD-binding subunit: LCN96_21280, LCN96_52025; xanthine dehydrogenase YagT iron-sulfur-binding subunit: LCN96_14465, LCN96_45320, LCN96_52030.
  Urate <=> 5-Hydroxyisourate. Urate + Oxygen + H2O <=> 5-Hydroxyisourate + Hydrogen peroxide (R02106, EC 1.7.3.3). Catalysed by urate oxidase: pucL (LCN96_17925).
  5-Hydroxyisourate <=> 5-Hydroxy-2-oxo-4-ureido-2,5-dihydro-1H-imidazole-5-carboxylate. 5-Hydroxyisourate + H2O <=> 5-Hydroxy-2-oxo-4-ureido-2,5-dihydro-1H-imidazole-5-carboxylate (R06601, EC 3.5.2.17). Catalysed by 5-hydroxyisourate hydrolase: uraH (LCN96_17920), LCN96_24370.
  5-Hydroxy-2-oxo-4-ureido-2,5-dihydro-1H-imidazole-5-carboxylate <=> (S)-Allantoin. 5-Hydroxy-2-oxo-4-ureido-2,5-dihydro-1H-imidazole-5-carboxylate <=> (S)-Allantoin + CO2 (R06604, EC 4.1.1.97). Catalysed by 2-oxo-4-hydroxy-4-carboxy-5-ureidoimidazoline decarboxylase: uraD (LCN96_17915).
  (S)-Allantoin <=> Allantoate. (S)-Allantoin + H2O <=> Allantoate (R02425, EC 3.5.2.5). Catalysed by allantoinase: LCN96_29860.
  Allantoate <=> (S)-Ureidoglycolate + Urea. Allantoate + H2O <=> (S)-Ureidoglycolate + Urea (R02422, EC 3.5.3.4). Catalysed by allantoicase: alc (LCN96_17970).
  Urea <=> HCO3- + Ammonia. Urea + 2 H2O <=> HCO3- + 2 Ammonia (R13420, EC 3.5.1.5). Catalysed by urease subunit alpha: LCN96_12170, LCN96_26580; urease subunit beta: LCN96_12175; urease subunit gamma: LCN96_12180; urease subunit gamma/beta: LCN96_26585.
  Ammonia <=> L-Glutamine. ATP + L-Glutamate + Ammonia <=> ADP + Orthophosphate + L-Glutamine (R00253, EC 6.3.1.2). Catalysed by glutamine synthetase: LCN96_09440, LCN96_16560, glnA (LCN96_17335), LCN96_18610, LCN96_29895, LCN96_40300.
  1,3,7-Trimethyluric acid <=> 3,6,8-Trimethylallantoin. 1,3,7-Trimethyluric acid + Oxygen + 2 H2O <=> 3,6,8-Trimethylallantoin + CO2 + Hydrogen peroxide (R07981, EC 1.7.3.3). Catalysed by urate oxidase: pucL.
  3'-Phosphoadenylyl sulfate <=> Adenylyl sulfate. 3'-Phosphoadenylyl sulfate + H2O <=> Adenylyl sulfate + Orthophosphate (R00508, EC 3.1.3.7). Catalysed by 3'(2'), 5'-bisphosphate nucleotidase: LCN96_50515; bifunctional oligoribonuclease and PAP phosphatase NrnA: LCN96_11250.
  O-Succinyl-L-homoserine + Hydrogen sulfide <=> L-Homocysteine + Succinate (R01288, EC 2.5.1.48). Catalysed by cystathionine gamma-synthase: LCN96_50305.
  Thiosulfate <=> Sulfite. Thiosulfate + Cyanide ion <=> Sulfite + Thiocyanate (R01931, EC 2.8.1.1). Catalysed by thiosulfate/3-mercaptopyruvate sulfurtransferase: LCN96_03825, LCN96_42370.
  Carbamoyl phosphate <=> Ammonia + CO2. ATP + Ammonia + HCO3- <=> ADP + Carbamoyl phosphate + H2O (R00150, EC 2.7.2.2). Catalysed by carbamate kinase: arcC (LCN96_18090), LCN96_34775.
  D-Glucose 1-phosphate <=> UDP-glucose. UTP + D-Glucose 1-phosphate <=> Diphosphate + UDP-glucose (R00289, EC 2.7.7.9). Catalysed by UTP--glucose-1-phosphate uridylyltransferase: galU (LCN96_50980).
  O-Phospho-L-serine <=> L-Serine. O-Phospho-L-serine + H2O <=> L-Serine + Orthophosphate (R00582, EC 3.1.3.3). Catalysed by phosphoserine phosphatase: serB (LCN96_01920).
  Ethanol <=> Acetaldehyde. Ethanol + NAD+ <=> Acetaldehyde + NADH + H+ (R00754, EC 1.1.1.1). Catalysed by alcohol dehydrogenase: LCN96_14785, LCN96_23190, LCN96_29795; S-(hydroxymethyl)glutathione dehydrogenase / alcohol dehydrogenase: LCN96_10660, LCN96_27030, LCN96_48605; alcohol dehydrogenase, propanol-preferring: LCN96_19920, adhP (LCN96_45595).
  D-Fructose 1-phosphate <=> Glycerone phosphate. D-Fructose 1-phosphate <=> Glycerone phosphate + D-Glyceraldehyde (R02568, EC 4.1.2.13). Catalysed by fructose-bisphosphate aldolase, class II: fbaA, LCN96_05075.
  alpha-D-Glucose <=> beta-D-Glucose (R01602, EC 5.1.3.3). Catalysed by aldose 1-epimerase: LCN96_11520.
  beta-D-Glucose <=> beta-D-Glucose 6-phosphate. ATP + beta-D-Glucose <=> ADP + beta-D-Glucose 6-phosphate (R01600, EC 2.7.1.2). Catalysed by glucokinase: glk (LCN96_20595); glucokinase: LCN96_17740, LCN96_39625, LCN96_50230.
  beta-D-Glucose <=> beta-D-Glucose 6-phosphate. Polyphosphate + beta-D-Glucose <=> Polyphosphate + beta-D-Glucose 6-phosphate (R02187, EC 2.7.1.63). Catalysed by polyphosphate glucokinase: LCN96_42035.
  alpha-D-Glucose <=> alpha-D-Glucose 6-phosphate. ATP + alpha-D-Glucose <=> ADP + alpha-D-Glucose 6-phosphate (R01786, EC 2.7.1.2). Catalysed by glucokinase: glk; glucokinase: LCN96_17740, LCN96_39625, LCN96_50230.
  alpha-D-Glucose <=> alpha-D-Glucose 6-phosphate. Polyphosphate + alpha-D-Glucose <=> Polyphosphate + alpha-D-Glucose 6-phosphate (R02189, EC 2.7.1.63). Catalysed by polyphosphate glucokinase: LCN96_42035.
  D-Glucose 1-phosphate <=> alpha-D-Glucose 6-phosphate (R00959, EC 5.4.2.2). Catalysed by phosphoglucomutase: pgm (LCN96_37050).
  Butanal <=> Butanoyl-CoA. Butanal + CoA + NAD+ <=> Butanoyl-CoA + NADH + H+ (R01172, EC 1.2.1.10). Catalysed by acetaldehyde dehydrogenase: LCN96_51370.
  myo-Inositol <=> 2,4,6/3,5-Pentahydroxycyclohexanone. myo-Inositol + NAD+ <=> 2,4,6/3,5-Pentahydroxycyclohexanone + NADH + H+ (R01183, EC 1.1.1.18). Catalysed by myo-inositol 2-dehydrogenase / D-chiro-inositol 1-dehydrogenase: LCN96_50005.
  2,4,6/3,5-Pentahydroxycyclohexanone <=> 3D-3,5/4-Trihydroxycyclohexane-1,2-dione. 2,4,6/3,5-Pentahydroxycyclohexanone <=> 3D-3,5/4-Trihydroxycyclohexane-1,2-dione + H2O (R02782, EC 4.2.1.44). Catalysed by inosose dehydratase: LCN96_10085.
  3D-3,5/4-Trihydroxycyclohexane-1,2-dione <=> 5-Deoxy-D-glucuronate. 3D-3,5/4-Trihydroxycyclohexane-1,2-dione + H2O <=> 5-Deoxy-D-glucuronate (R08603, EC 3.7.1.22). Catalysed by 3D-(3,5/4)-trihydroxycyclohexane-1,2-dione acylhydrolase (decyclizing): iolD (LCN96_10040).
  2-Deoxy-5-keto-D-gluconic acid <=> 2-Deoxy-5-keto-D-gluconic acid 6-phosphate. 2-Deoxy-5-keto-D-gluconic acid + ATP <=> 2-Deoxy-5-keto-D-gluconic acid 6-phosphate + ADP (R05661, EC 2.7.1.92). Catalysed by 5-dehydro-2-deoxygluconokinase: iolC (LCN96_10055).
  Benzoyl phosphate <=> Benzoate. Benzoyl phosphate + H2O <=> Benzoate + Orthophosphate (R01421, EC 3.6.1.7). Catalysed by acylphosphatase: LCN96_47540.
  Cholesterol <=> Cholest-4-en-3-one. Cholesterol + Oxygen <=> Cholest-4-en-3-one + Hydrogen peroxide (R01459, EC 1.1.3.6). Catalysed by cholesterol oxidase: LCN96_21450.
  Pyridoxamine <=> Pyridoxal. Pyridoxamine + H2O + Oxygen <=> Pyridoxal + Ammonia + Hydrogen peroxide (R01710, EC 1.4.3.5). Catalysed by pyridoxamine 5'-phosphate oxidase: pdxH (LCN96_04310).
  Pyridoxine <=> Pyridoxal. Pyridoxine + Oxygen <=> Pyridoxal + Hydrogen peroxide (R01711, EC 1.4.3.5). Catalysed by pyridoxamine 5'-phosphate oxidase: pdxH.
  L-Homoserine <=> O-Phospho-L-homoserine. ATP + L-Homoserine <=> ADP + O-Phospho-L-homoserine (R01771, EC 2.7.1.39). Catalysed by homoserine kinase: thrB (LCN96_08885).
  O-Phospho-L-homoserine <=> L-Threonine. O-Phospho-L-homoserine + H2O <=> L-Threonine + Orthophosphate (R01466, EC 4.2.3.1). Catalysed by threonine synthase: LCN96_03155.
  L-Homoserine <=> L-Aspartate 4-semialdehyde. L-Homoserine + NAD+ <=> L-Aspartate 4-semialdehyde + NADH + H+ (R01773, EC 1.1.1.3). Catalysed by homoserine dehydrogenase: LCN96_08830.
  L-Homoserine <=> L-Aspartate 4-semialdehyde. L-Homoserine + NADP+ <=> L-Aspartate 4-semialdehyde + NADPH + H+ (R01775, EC 1.1.1.3). Catalysed by homoserine dehydrogenase: LCN96_08830.
  L-Homoserine <=> O-Succinyl-L-homoserine. Succinyl-CoA + L-Homoserine <=> CoA + O-Succinyl-L-homoserine (R01777, EC 2.3.1.46). Catalysed by homoserine O-acetyltransferase/O-succinyltransferase: LCN96_23620.
  Pectate <=> 4-(4-Deoxy-alpha-D-gluc-4-enuronosyl)-D-galacturonate. Pectate <=> 4-(4-Deoxy-alpha-D-gluc-4-enuronosyl)-D-galacturonate + Pectate (R02361, EC 4.2.2.2). Catalysed by pectate lyase: LCN96_12965, LCN96_14720, LCN96_31055, LCN96_51995.
  L-Rhamnose <=> L-Rhamnulose (R02437, EC 5.3.1.14). Catalysed by L-rhamnose isomerase / sugar isomerase: rhaI (LCN96_36505).
  L-Rhamnulose <=> L-Rhamnulose 1-phosphate. ATP + L-Rhamnulose <=> ADP + L-Rhamnulose 1-phosphate (R03014, EC 2.7.1.5). Catalysed by rhamnulokinase: LCN96_36525.
  N-Succinyl-LL-2,6-diaminoheptanedioate <=> LL-2,6-Diaminoheptanedioate. N-Succinyl-LL-2,6-diaminoheptanedioate + H2O <=> Succinate + LL-2,6-Diaminoheptanedioate (R02734, EC 3.5.1.18). Catalysed by succinyl-diaminopimelate desuccinylase: LCN96_21665, dapE (LCN96_49475).
  LL-2,6-Diaminoheptanedioate <=> meso-2,6-Diaminoheptanedioate (R02735, EC 5.1.1.7). Catalysed by diaminopimelate epimerase: dapF (LCN96_11800).
  meso-2,6-Diaminoheptanedioate <=> L-Lysine. meso-2,6-Diaminoheptanedioate <=> L-Lysine + CO2 (R00451, EC 4.1.1.20). Catalysed by diaminopimelate decarboxylase: lysA (LCN96_08825), lysA (LCN96_20965), LCN96_45070, LCN96_49155.
  2-Carboxy-2,5-dihydro-5-oxofuran-2-acetate <=> 3-Carboxy-cis,cis-muconate (R03307, EC 5.5.1.2). Catalysed by 3-carboxy-cis,cis-muconate cycloisomerase: pcaB (LCN96_14530).
  2-Carboxy-2,5-dihydro-5-oxofuran-2-acetate <=> 2-Oxo-2,3-dihydrofuran-5-acetate. 2-Carboxy-2,5-dihydro-5-oxofuran-2-acetate <=> 2-Oxo-2,3-dihydrofuran-5-acetate + CO2 (R03470, EC 4.1.1.44). Catalysed by 4-carboxymuconolactone decarboxylase: LCN96_33470, LCN96_40325; 3-oxoadipate enol-lactonase / 4-carboxymuconolactone decarboxylase: pcaC.
  D-Allose 6-phosphate <=> D-Allulose 6-phosphate (R09030, EC 5.3.1.6). Catalysed by ribose 5-phosphate isomerase B: LCN96_46300.
  7-Methyl-3-oxo-6-octenoyl-CoA <=> 5-Methylhex-4-enoyl-CoA + Acetyl-CoA. 7-Methyl-3-oxo-6-octenoyl-CoA + CoA <=> 5-Methylhex-4-enoyl-CoA + Acetyl-CoA (R08091, EC 2.3.1.16). Catalysed by acetyl-CoA acyltransferase: LCN96_41245.
  5-Methyl-3-oxo-4-hexenoyl-CoA <=> 3-Methylcrotonyl-CoA. 5-Methyl-3-oxo-4-hexenoyl-CoA + CoA <=> 3-Methylcrotonyl-CoA + Acetyl-CoA (R08095, EC 2.3.1.16). Catalysed by acetyl-CoA acyltransferase: LCN96_41245.
  O-Phospho-L-serine <=> 3-Phosphonooxypyruvate. O-Phospho-L-serine + 2-Oxoglutarate <=> 3-Phosphonooxypyruvate + L-Glutamate (R04173, EC 2.6.1.52). Catalysed by phosphoserine aminotransferase: serC (LCN96_04285).
  2,3,4,5-Tetrahydrodipicolinate <=> (2S,4S)-4-Hydroxy-2,3,4,5-tetrahydrodipicolinate. 2,3,4,5-Tetrahydrodipicolinate + NAD+ + H2O <=> (2S,4S)-4-Hydroxy-2,3,4,5-tetrahydrodipicolinate + NADH + H+ (R04198, EC 1.17.1.8). Catalysed by 4-hydroxy-tetrahydrodipicolinate reductase: dapB (LCN96_11300).
  2,3,4,5-Tetrahydrodipicolinate <=> (2S,4S)-4-Hydroxy-2,3,4,5-tetrahydrodipicolinate. 2,3,4,5-Tetrahydrodipicolinate + NADP+ + H2O <=> (2S,4S)-4-Hydroxy-2,3,4,5-tetrahydrodipicolinate + NADPH + H+ (R04199, EC 1.17.1.8). Catalysed by 4-hydroxy-tetrahydrodipicolinate reductase: dapB.
  Protoanemonin <=> cis-Acetylacrylate. Protoanemonin + H2O <=> cis-Acetylacrylate (R05510, EC 3.1.1.45). Catalysed by carboxymethylenebutenolidase: LCN96_10680, LCN96_12610.
  N-Succinyl-LL-2,6-diaminoheptanedioate <=> N-Succinyl-2-L-amino-6-oxoheptanedioate. N-Succinyl-LL-2,6-diaminoheptanedioate + 2-Oxoglutarate <=> N-Succinyl-2-L-amino-6-oxoheptanedioate + L-Glutamate (R04475, EC 2.6.1.17). Catalysed by acetylornithine/N-succinyldiaminopimelate aminotransferase: LCN96_36475.
  cis-4-Carboxymethylenebut-2-en-4-olide <=> 2-Maleylacetate. cis-4-Carboxymethylenebut-2-en-4-olide + H2O <=> 2-Maleylacetate (R03893, EC 3.1.1.45). Catalysed by carboxymethylenebutenolidase: LCN96_10680, LCN96_12610.
  Chloroacetaldehyde <=> Chloroacetic acid. Chloroacetaldehyde + NAD+ + H2O <=> Chloroacetic acid + NADH + H+ (R05286, EC 1.2.1.3). Catalysed by aldehyde dehydrogenase (NAD+): LCN96_03135, LCN96_27025, LCN96_33455, LCN96_43835, LCN96_47415.
  trans-3-Chloro-2-propene-1-ol <=> trans-3-Chloroallyl aldehyde. trans-3-Chloro-2-propene-1-ol + NAD+ <=> trans-3-Chloroallyl aldehyde + NADH + H+ (R05233, EC 1.1.1.1). Catalysed by alcohol dehydrogenase: LCN96_14785, LCN96_23190, LCN96_29795; S-(hydroxymethyl)glutathione dehydrogenase / alcohol dehydrogenase: LCN96_10660, LCN96_27030, LCN96_48605; alcohol dehydrogenase, propanol-preferring: LCN96_19920, adhP.
  trans-3-Chloroallyl aldehyde <=> trans-3-Chloroacrylic acid. trans-3-Chloroallyl aldehyde + H2O <=> trans-3-Chloroacrylic acid + 2 H+ (R05237, EC 1.2.1.3). Catalysed by aldehyde dehydrogenase (NAD+): LCN96_03135, LCN96_27025, LCN96_33455, LCN96_43835, LCN96_47415.
  cis-3-Chloro-2-propene-1-ol <=> cis-3-Chloroallyl aldehyde. cis-3-Chloro-2-propene-1-ol + NAD+ <=> cis-3-Chloroallyl aldehyde + NADH + H+ (R05234, EC 1.1.1.1). Catalysed by alcohol dehydrogenase: LCN96_14785, LCN96_23190, LCN96_29795; S-(hydroxymethyl)glutathione dehydrogenase / alcohol dehydrogenase: LCN96_10660, LCN96_27030, LCN96_48605; alcohol dehydrogenase, propanol-preferring: LCN96_19920, adhP.
  cis-3-Chloroallyl aldehyde <=> cis-3-Chloroacrylic acid. cis-3-Chloroallyl aldehyde + H2O <=> cis-3-Chloroacrylic acid + 2 H+ (R05238, EC 1.2.1.3). Catalysed by aldehyde dehydrogenase (NAD+): LCN96_03135, LCN96_27025, LCN96_33455, LCN96_43835, LCN96_47415.
  4-Hydroxyphthalate <=> 3-Hydroxybenzoate. 4-Hydroxyphthalate <=> 3-Hydroxybenzoate + CO2 (R05375, EC 4.1.1.55). Catalysed by 4,5-dihydroxyphthalate decarboxylase: LCN96_16605.
  Benzoylacetyl-CoA <=> Benzoyl-CoA. Benzoylacetyl-CoA + CoA <=> Benzoyl-CoA + Acetyl-CoA (R05506, EC 2.3.1.16). Catalysed by acetyl-CoA acyltransferase: LCN96_41245.
  Phenylpropanoate <=> cis-3-(Carboxy-ethyl)-3,5-cyclo-hexadiene-1,2-diol. Phenylpropanoate + Oxygen + NADH + H+ <=> cis-3-(Carboxy-ethyl)-3,5-cyclo-hexadiene-1,2-diol + NAD+ (R06782, EC 1.14.12.19). Catalysed by 3-phenylpropionate/trans-cinnamate dioxygenase ferredoxin reductase component: LCN96_29685.
  Lactoyl-CoA <=> (S)-Lactate. Lactoyl-CoA + Acetate <=> (S)-Lactate + Acetyl-CoA (R05508, EC 2.8.3.1). Catalysed by propionate CoA-transferase: LCN96_24270.
  cis-2-Chloro-4-carboxymethylenebut-2-en-1,4-olide <=> 2-Chloromaleylacetate. cis-2-Chloro-4-carboxymethylenebut-2-en-1,4-olide + H2O <=> 2-Chloromaleylacetate (R05511, EC 3.1.1.45). Catalysed by carboxymethylenebutenolidase: LCN96_10680, LCN96_12610.
  trans-4-Carboxymethylenebut-2-en-4-olide <=> 2-Maleylacetate. trans-4-Carboxymethylenebut-2-en-4-olide + H2O <=> 2-Maleylacetate (R06838, EC 3.1.1.45). Catalysed by carboxymethylenebutenolidase: LCN96_10680, LCN96_12610.
  Urea-1-carboxylate <=> CO2. Urea-1-carboxylate + H2O <=> 2 CO2 + 2 Ammonia (R00005, EC 3.5.1.54). Catalysed by allophanate hydrolase: atzF (LCN96_32490).
  2,5-Dichloro-carboxymethylenebut-2-en-4-olide <=> 2,5-Dichloro-4-oxohex-2-enedioate. 2,5-Dichloro-carboxymethylenebut-2-en-4-olide + H2O <=> 2,5-Dichloro-4-oxohex-2-enedioate (R06835, EC 3.1.1.45). Catalysed by carboxymethylenebutenolidase: LCN96_10680, LCN96_12610.
  1-Hydroxymethylnaphthalene <=> 1-Naphthaldehyde. 1-Hydroxymethylnaphthalene + NAD+ <=> 1-Naphthaldehyde + NADH + H+ (R06917, EC 1.1.1.1). Catalysed by alcohol dehydrogenase: LCN96_14785, LCN96_23190, LCN96_29795; S-(hydroxymethyl)glutathione dehydrogenase / alcohol dehydrogenase: LCN96_10660, LCN96_27030, LCN96_48605; alcohol dehydrogenase, propanol-preferring: LCN96_19920, adhP.
  (2-Naphthyl)methanol <=> 2-Naphthaldehyde. (2-Naphthyl)methanol + NAD+ <=> 2-Naphthaldehyde + NADH + H+ (R06927, EC 1.1.1.1). Catalysed by alcohol dehydrogenase: LCN96_14785, LCN96_23190, LCN96_29795; S-(hydroxymethyl)glutathione dehydrogenase / alcohol dehydrogenase: LCN96_10660, LCN96_27030, LCN96_48605; alcohol dehydrogenase, propanol-preferring: LCN96_19920, adhP.
  Trinitrotoluene <=> 4-Hydroxylamino-2,6-dinitrotoluene. Trinitrotoluene + 2 NADPH + 2 H+ <=> 4-Hydroxylamino-2,6-dinitrotoluene + 2 NADP+ + H2O (R08014, EC 1.-.-.-). Catalysed by N-ethylmaleimide reductase: LCN96_51420.
  Trinitrotoluene <=> 4-Hydroxylamino-2,6-dinitrotoluene. Trinitrotoluene + 2 NADH + 2 H+ <=> 4-Hydroxylamino-2,6-dinitrotoluene + 2 NAD+ + H2O (R08017, EC 1.-.-.-). Catalysed by N-ethylmaleimide reductase: LCN96_51420.
  Trinitrotoluene <=> 2-Hydroxylamino-4,6-dinitrotoluene. Trinitrotoluene + 2 NADH + 2 H+ <=> 2-Hydroxylamino-4,6-dinitrotoluene + 2 NAD+ + H2O (R08042, EC 1.-.-.-). Catalysed by N-ethylmaleimide reductase: LCN96_51420.
  5-Fluoromuconolactone <=> 2-Maleylacetate. 5-Fluoromuconolactone + H2O <=> 2-Maleylacetate + Hydrofluoric acid (R08120, EC 3.1.1.45). Catalysed by carboxymethylenebutenolidase: LCN96_10680, LCN96_12610.
  4-Fluoromuconolactone <=> 2-Maleylacetate. 4-Fluoromuconolactone + H2O <=> 2-Maleylacetate + Hydrofluoric acid (R08121, EC 3.1.1.45). Catalysed by carboxymethylenebutenolidase: LCN96_10680, LCN96_12610.
  L-Fuconate <=> 2-Dehydro-3-deoxy-L-fuconate. L-Fuconate <=> 2-Dehydro-3-deoxy-L-fuconate + H2O (R03688, EC 4.2.1.68). Catalysed by L-fuconate dehydratase: LCN96_48535.
  2,3,5-Trichlorodienelactone <=> 2,3,5-Trichloromaleylacetate. 2,3,5-Trichlorodienelactone + H2O <=> 2,3,5-Trichloromaleylacetate (R09136, EC 3.1.1.45). Catalysed by carboxymethylenebutenolidase: LCN96_10680, LCN96_12610.
  3-Chloro-2-methyldienelactone <=> 3-Chloro-2-methylmaleylacetate. 3-Chloro-2-methyldienelactone + H2O <=> 3-Chloro-2-methylmaleylacetate (R09220, EC 3.1.1.45). Catalysed by carboxymethylenebutenolidase: LCN96_10680, LCN96_12610.
  2-Chloro-5-methyl-cis-dienelactone <=> 2-Chloro-5-methylmaleylacetate. 2-Chloro-5-methyl-cis-dienelactone + H2O <=> 2-Chloro-5-methylmaleylacetate (R09222, EC 3.1.1.45). Catalysed by carboxymethylenebutenolidase: LCN96_10680, LCN96_12610.
  3-O-Methylgallate <=> 2-Pyrone-4,6-dicarboxylate. 3-O-Methylgallate + Oxygen <=> 2-Pyrone-4,6-dicarboxylate + Methanol (R04280, EC 1.13.11.8). Catalysed by protocatechuate 4,5-dioxygenase, beta chain: LCN96_32200.
  Gallate <=> (1E)-4-Oxobut-1-ene-1,2,4-tricarboxylate. Gallate + Oxygen <=> (1E)-4-Oxobut-1-ene-1,2,4-tricarboxylate (R09565, EC 1.13.11.8). Catalysed by protocatechuate 4,5-dioxygenase, beta chain: LCN96_32200.
  3-O-Methylgallate <=> 4-Carboxy-2-hydroxy-6-methoxy-6-oxohexa-2,4-dienoate. 3-O-Methylgallate + Oxygen <=> 4-Carboxy-2-hydroxy-6-methoxy-6-oxohexa-2,4-dienoate (R09272, EC 1.13.11.8). Catalysed by protocatechuate 4,5-dioxygenase, beta chain: LCN96_32200.
  1D-chiro-Inositol <=> 1-Keto-D-chiro-inositol. 1D-chiro-Inositol + NAD+ <=> 1-Keto-D-chiro-inositol + NADH + H+ (R09951, EC 1.1.1.369). Catalysed by myo-inositol 2-dehydrogenase / D-chiro-inositol 1-dehydrogenase: LCN96_50005.
  3,24-Dioxocholest-4-en-26-oyl-CoA <=> 3-Oxochol-4-en-24-oyl-CoA. 3,24-Dioxocholest-4-en-26-oyl-CoA + CoA <=> 3-Oxochol-4-en-24-oyl-CoA + Propanoyl-CoA (R13467, EC 2.3.1.16). Catalysed by acetyl-CoA acyltransferase: LCN96_41245.
  3,22-Dioxochol-4-en-24-oyl-CoA <=> 3-Oxopregnene-20-carboxyl-CoA. 3,22-Dioxochol-4-en-24-oyl-CoA + CoA <=> 3-Oxopregnene-20-carboxyl-CoA + Acetyl-CoA (R13471, EC 2.3.1.16). Catalysed by acetyl-CoA acyltransferase: LCN96_41245.
  3-[(3aS,4S,5R,7aS)-5-Hydroxy-7a-methyl-1-oxooctahydro-1H-inden-4-yl]-3-oxopropanoyl-CoA <=> (3aS,4S,5R,7aS)-5-Hydroxy-7a-methyl-1-oxooctahydro-1H-indene-4-carboxyl-CoA + Acetyl-CoA. 3-[(3aS,4S,5R,7aS)-5-Hydroxy-7a-methyl-1-oxooctahydro-1H-inden-4-yl]-3-oxopropanoyl-CoA + CoA <=> (3aS,4S,5R,7aS)-5-Hydroxy-7a-methyl-1-oxooctahydro-1H-indene-4-carboxyl-CoA + Acetyl-CoA (R13479, EC 2.3.1.16). Catalysed by acetyl-CoA acyltransferase: LCN96_41245.
  9-Carboxy-6-methyl-3,7-dioxononanoyl-CoA <=> 7-Carboxy-4-methyl-5-oxoheptanoyl-CoA. 9-Carboxy-6-methyl-3,7-dioxononanoyl-CoA + CoA <=> 7-Carboxy-4-methyl-5-oxoheptanoyl-CoA + Acetyl-CoA (R13483, EC 2.3.1.16). Catalysed by acetyl-CoA acyltransferase: LCN96_41245.
  Guanidine <=> Carboxyguanidine. ATP + Guanidine + HCO3- <=> ADP + Orthophosphate + Carboxyguanidine (R13626, EC 6.3.4.26). Catalysed by urea/guanidine carboxylase: uca (LCN96_32495).

Modules complete in this genome
  Pentose phosphate pathway, non-oxidative phase, fructose-6P => ribose-5P (M00007)
  Entner-Doudoroff pathway, glucose-6P => glyceraldehyde-3P + pyruvate (M00008)
  Dissimilatory nitrate reduction, nitrate => ammonia (M00530)
  Phosphate acetyltransferase-acetate kinase pathway, acetyl-CoA => acetate (M00579)
  CAM (Crassulacean acid metabolism), dark (M00168)
